Alternate Carbon Metabolism in an organism or community that the file does not name
Subsystem of modelCM (egreen18/LrGG_GEM), a genome-scale metabolic model of an organism or community that the file does not name. It holds 88 reactions and 82 genes.
The model file names no subsystems; reactions are grouped by the subsystem or pathway that their identifiers have in BiGG, VMH, KEGG or MetaCyc, so a group may be only a fragment of its pathway.

1. S-Propane-1,2-diol facilitated transport
   (S)-Propane-1,2-diol [extracellular space] <=> (S)-Propane-1,2-diol [cytosol]
   Note: MetaNetX (MNX) Equation: MNXR15

2. 2hh24dd hydratase
   H2O + 2-Hydroxyhepta-2-4-dienedioate => 2,4-Dihydroxyhept-2-enedioate  (cytosol)
   Note: MetaNetX (MNX) Equation: MNXR81344

3. 2,4-dihydroxyhept-2-ene-1,7-dioic acid aldolase, EC 4.1.2.52
   2,4-Dihydroxyhept-2-enedioate => Pyruvate + Succinic semialdehyde  (cytosol)
   Note: BioCyc: META:4-HYDROXY-2-KETOPIMELATE-LYSIS-RXN;META:RXN-14146
MetaNetX (MNX) Equation: MNXR59271
KEGG Reaction: R01645;R01647
RHEA: 25788;25789;25790;25791
UniPathway Reaction: UCR01647;UER00422

4. 2-dehydro-3-deoxy-6-phosphogalactonate aldolase, EC 4.1.2.55
   2-Dehydro-3-deoxy-D-galactonate 6-phosphate <=> Pyruvate + Glyceraldehyde 3-phosphate  (cytosol)
   Genes: LGG_RS12755
   Note: BioCyc: META:DEHYDDEOXPHOSGALACT-ALDOL-RXN
MetaNetX (MNX) Equation: MNXR55208
KEGG Reaction: R01064
RHEA: 24464;24465;24466;24467
UniPathway Reaction: UCR01064;UER00520

5. Tagatose-bisphosphate aldolase, EC 4.1.2.40
   D-Tagatose 1,6-biphosphate <=> Dihydroxyacetone phosphate + Glyceraldehyde 3-phosphate  (cytosol)
   Genes: LGG_RS00960 or lcl_NC_013198_1_prot_WP_005714906_1_407 or lcl_NC_013198_1_prot_WP_014569247_1_648
   Note: BioCyc: META:TAGAALDOL-RXN
MetaNetX (MNX) Equation: MNXR51075
KEGG Reaction: R01069
RHEA: 22948;22949;22950;22951
UniPathway Reaction: UCR01069;UER00716

6. L-fuculose 1-phosphate aldolase, EC 4.1.2.17
   L-Fuculose 1-phosphate <=> L-Lactaldehyde + Dihydroxyacetone phosphate  (cytosol)
   Note: BioCyc: META:FUCPALDOL-RXN
MetaNetX (MNX) Equation: MNXR82812
KEGG Reaction: R02262
RHEA: 12933;12934;12935;12936
UniPathway Reaction: UCR02262;UER00626

7. Glycerol-3-phosphate dehydrogenase (NADP), EC 1.1.1.94
   NADP+ + Glycerol 3-phosphate <=> H+ + NADPH + Dihydroxyacetone phosphate  (cytosol)
   Genes: LGG_RS04395
   Note: RHEA: 11096;11097;11098;11099
BioCyc: META:GLYC3PDEHYDROGBIOSYN-RXN
MetaNetX (MNX) Equation: MNXR2439
KEGG Reaction: R00844

8. Rhamnulose-1-phosphate aldolase, EC 4.1.2.19
   L-Rhamnulose 1-phosphate <=> L-Lactaldehyde + Dihydroxyacetone phosphate  (cytosol)
   Genes: lcl_NC_013198_1_prot_WP_014569828_1_1940
   Note: BioCyc: META:RHAMNULPALDOL-RXN
MetaNetX (MNX) Equation: MNXR84117
KEGG Reaction: R02263
RHEA: 19689;19690;19691;19692
UniPathway Reaction: UCR02263;UER00603

9. Lactaldehyde dehydrogenase, EC 1.2.1.22
   H2O + NAD+ + L-Lactaldehyde => 2 H+ + NADH + L-Lactate  (cytosol)
   Note: RHEA: 14277;14278;14279;14280
BioCyc: META:LACTALDDEHYDROG-RXN
MetaNetX (MNX) Equation: MNXR83189
KEGG Reaction: R01446

10. 5-dehydro-D-gluconate reductase, EC 1.1.1.69
   H+ + NADPH + 5-Dehydro-D-gluconate <=> NADP+ + D-Gluconate  (cytosol)
   Genes: LGG_RS02660
   Note: RHEA: 23936;23937;23938;23939
BioCyc: META:GLUCONATE-5-DEHYDROGENASE-RXN;META:RXN-14367
MetaNetX (MNX) Equation: MNXR7181
KEGG Reaction: R01740

11. Gluconokinase, EC 2.7.1.12
   ATP + D-Gluconate => ADP + H+ + 6-Phospho-D-gluconate  (cytosol)
   Genes: lcl_NC_013198_1_prot_WP_014568996_1_280
   Note: BioCyc: META:GLUCONOKIN-RXN
BioPath Reaction: RXN00650
MetaNetX (MNX) Equation: MNXR2794
RHEA: 19433;19434;19435;19436
KEGG Reaction: R01737

12. Arabinose-5-phosphate isomerase, EC 5.3.1.13
   D-Ribulose 5-phosphate <=> D-Arabinose 5-phosphate  (cytosol)
   Genes: LGG_RS12930
   Note: BioCyc: META:DARAB5PISOM-RXN
KEGG Reaction: R01530
UniPathway Reaction: UCR01530;UER00473
MetaNetX (MNX) Equation: MNXR300

13. Arbutin 6-phosphate glucohydrolase, EC 3.2.1.86
   H2O + Arbutin 6-phosphate => D-Glucose 6-phosphate + Hydroquinone  (cytosol)
   Genes: unknown gene or LGG_RS00810
   Note: MetaNetX (MNX) Equation: MNXR80352

14. Phosphoglucomutase, EC 5.4.2.5
   D-Glucose 1-phosphate <=> D-Glucose 6-phosphate  (cytosol)
   Genes: lcl_NC_013198_1_prot_WP_014569394_1_939 or lcl_NC_013198_1_prot_WP_014569577_1_1226
   Note: BioCyc: META:RXN66-532
MetaNetX (MNX) Equation: MNXR69672
KEGG Reaction: R08639

15. N-acetylmuramate 6-phosphate hydrolase, EC 4.2.1.126
   H2O + N-acetylmuramate 6-phosphate => N-Acetyl-D-glucosamine 6-phosphate + D-Lactate  (cytosol)
   Genes: LGG_RS00630
   Note: RHEA: 26410;26411;26412;26413
MetaNetX (MNX) Equation: MNXR81471
KEGG Reaction: R08555

16. N-acetylglucosamine-6-phosphate deacetylase, EC 3.5.1.25
   H2O + N-Acetyl-D-glucosamine 6-phosphate => Acetate + D-Glucosamine 6-phosphate  (cytosol)
   Genes: LGG_RS08955
   Note: BioCyc: META:NAG6PDEACET-RXN
MetaNetX (MNX) Equation: MNXR81575
KEGG Reaction: R02059
RHEA: 22936;22937;22938;22939
UniPathway Reaction: UCR02059;UER00683

17. Glucosamine-6-phosphate deaminase, EC 3.5.99.6
   H2O + D-Glucosamine 6-phosphate => Ammonium + D-Fructose 6-phosphate  (cytosol)
   Genes: LGG_RS13945
   Note: MetaNetX (MNX) Equation: MNXR82944

18. D-fructose 6-phosphate phosphatase
   H2O + D-Fructose 6-phosphate => Phosphate + D-Fructose  (cytosol)
   Genes: LGG_RS00175 or LGG_RS13950
   Note: RHEA: 28558;28559;28560;28561
MetaNetX (MNX) Equation: MNXR79325

19. Hexokinase (D-fructose:ATP), EC 2.7.1.4
   ATP + D-Fructose => ADP + H+ + D-Fructose 6-phosphate  (cytosol)
   Genes: lcl_NC_013198_1_prot_WP_014569066_1_400
   Note: RHEA: 16125;16126;16127;16128
MetaNetX (MNX) Equation: MNXR79250
KEGG Reaction: R00760

20. Mannitol-1-phosphate 5-dehydrogenase, EC 1.1.1.17
   NAD+ + D-Mannitol 1-phosphate <=> H+ + NADH + D-Fructose 6-phosphate  (cytosol)
   Genes: lcl_NC_013198_1_prot_WP_005685733_1_2833
   Note: MetaNetX (MNX) Equation: MNXR83262
KEGG Reaction: R00758

21. Mannose-6-phosphate isomerase, EC 5.3.1.8
   D-Mannose 6-phosphate <=> D-Fructose 6-phosphate  (cytosol)
   Genes: lcl_NC_013198_1_prot_WP_005687620_1_327
   Note: RHEA: 12356;12357;12358;12359
KEGG Reaction: R00772
UniPathway Reaction: UCR00772;UER00423
MetaNetX (MNX) Equation: MNXR83276

22. N-acetylmannosamine 6-phosphate epimerase, EC 5.1.3.9
   N-Acetyl-D-mannosamine 6-phosphate <=> N-Acetyl-D-glucosamine 6-phosphate  (cytosol)
   Note: BioCyc: META:NANE-RXN
MetaNetX (MNX) Equation: MNXR81674
KEGG Reaction: R02087
RHEA: 25257;25258;25259;25260
UniPathway Reaction: UCR02087;UER00682

23. Alcohol dehydrogenase (glycerol), EC 1.1.1.72
   H+ + NADH + D-Glyceraldehyde <=> NAD+ + Glycerol  (cytosol)
   Genes: LGG_RS10230
   Note: RHEA: 30027;30028;30029;30030
MetaNetX (MNX) Equation: MNXR68334
KEGG Reaction: R01036

24. Glycerol dehydrogenase, EC 1.1.1.6
   NAD+ + Glycerol => H+ + NADH + Dihydroxyacetone  (cytosol)
   Genes: lcl_NC_013198_1_prot_WP_005685712_1_2851
   Note: BioCyc: META:GLYCDEH-RXN
MetaNetX (MNX) Equation: MNXR69172
KEGG Reaction: R01034
RHEA: 13769;13770;13771;13772
UniPathway Reaction: UCR01034;UER00668

25. Dihydroxyacetone phosphotransferase, EC 2.7.1.121
   Phosphoenolpyruvate + Dihydroxyacetone => Pyruvate + Dihydroxyacetone phosphate  (cytosol)
   Genes: LGG_RS02420 and LGG_RS02425
   Note: RHEA: 18381;18382;18383;18384
BioCyc: META:2.7.1.121-RXN
MetaNetX (MNX) Equation: MNXR1539
KEGG Reaction: R01012

26. Glycerol kinase, EC 2.7.1.30
   ATP + Glycerol => ADP + H+ + Glycerol 3-phosphate  (cytosol)
   Genes: lcl_NC_013198_1_prot_WP_005684152_1_627 or lcl_NC_013198_1_prot_WP_014570154_1_2577
   Note: BioCyc: META:GLYCEROL-KIN-RXN
BioPath Reaction: RXN00925
MetaNetX (MNX) Equation: MNXR69177
KEGG Reaction: R00847
RHEA: 21644;21645;21646;21647
UniPathway Reaction: UCR00847;UER00672

27. Glycerol-3-phosphatase, EC 3.1.3.21
   H2O + Glycerol 3-phosphate => Phosphate + Glycerol  (cytosol)
   Genes: LGG_RS00175 or LGG_RS13950
   Note: BioCyc: META:RXN-14965
BioPath Reaction: RXN01129
MetaNetX (MNX) Equation: MNXR69078
KEGG Reaction: R00841

28. N-acetyl-D-mannosamine kinase, EC 2.7.1.60
   ATP + N-Acetyl-D-mannosamine => ADP + H+ + N-Acetyl-D-mannosamine 6-phosphate  (cytosol)
   Genes: LGG_RS04385
   Note: BioCyc: META:NANK-RXN
MetaNetX (MNX) Equation: MNXR26557
KEGG Reaction: R02705
RHEA: 25253;25254;25255;25256
UniPathway Reaction: UCR02705;UER00681

29. L-fucose isomerase, EC 5.3.1.3
   D Arabinose <=> D-Ribulose  (cytosol)
   Genes: LGG_RS12840 or LGG_RS10715
   Note: RHEA: 13849;13850;13851;13852
BioCyc: META:DARABISOM-RXN
MetaNetX (MNX) Equation: MNXR81718
KEGG Reaction: R01577

30. L-ascorbate 6-phosphate lactonase, EC 3.1.1.-
   H2O + L-ascorbate-6-phosphate => H+ + 3-keto-L-gulonate-6-phosphate  (cytosol)
   Genes: LGG_RS13065
   Note: BioCyc: META:RXN0-5214
MetaNetX (MNX) Equation: MNXR68413
KEGG Reaction: R07677
RHEA: 28803;28804;28805;28806
UniPathway Reaction: UCR07677

31. 3-keto-L-gulonate 6-phosphate decarboxylase, EC 4.1.1.85
   H+ + 3-keto-L-gulonate-6-phosphate => CO2 + L-Xylulose 5-phosphate  (cytosol)
   Genes: lcl_NC_013198_1_prot_WP_005687764_1_2655
   Note: BioCyc: META:RXN0-705
MetaNetX (MNX) Equation: MNXR3177
KEGG Reaction: R07125
RHEA: 14353;14354;14355;14356
UniPathway Reaction: UCR07125;UER00378

32. L-xylulose 5-phosphate 3-epimerase, EC 5.1.3.22
   L-Xylulose 5-phosphate => L-Ribulose 5-phosphate  (cytosol)
   Genes: lcl_NC_013198_1_prot_WP_015765089_1_2652
   Note: BioCyc: META:LXULRU5P-RXN
BioPath Reaction: RXN01350
MetaNetX (MNX) Equation: MNXR5347
KEGG Reaction: R03244
RHEA: 18497;18498;18499;18500
UniPathway Reaction: UCR03244;UER00379

33. L-ribulose-phosphate 4-epimerase, EC 5.1.3.4
   L-Ribulose 5-phosphate <=> D-Xylulose 5-phosphate  (cytosol)
   Genes: lcl_NC_013198_1_prot_WP_014571689_1_2650
   Note: BioCyc: META:RIBULPEPIM-RXN
BioPath Reaction: RXN01491
MetaNetX (MNX) Equation: MNXR4588
KEGG Reaction: R05850
RHEA: 22368;22369;22370;22371
UniPathway Reaction: UCR05850;UER00380;UER00567

34. 6-phospho-beta-glucosidase
   H2O + 6pgg c => D-Glucose + D-Glucose 6-phosphate  (cytosol)
   Genes: LGG_RS00810
   Note: MetaNetX (MNX) Equation: MNXR81810

35. Deoxyribokinase, EC 2.7.1.15
   ATP + Deoxyribose => ADP + H+ + 2-Deoxy-D-ribose 5-phosphate  (cytosol)
   Genes: LGG_RS01790 or LGG_RS10035
   Note: RHEA: 30871;30872;30873;30874
MetaNetX (MNX) Equation: MNXR82393
BioCyc: META:RXN-14223

36. Deoxyribose-phosphate aldolase, EC 4.1.2.4
   2-Deoxy-D-ribose 5-phosphate => Acetaldehyde + Glyceraldehyde 3-phosphate  (cytosol)
   Genes: LGG_RS01535
   Note: BioCyc: META:DEOXYRIBOSE-P-ALD-RXN
MetaNetX (MNX) Equation: MNXR50871
KEGG Reaction: R01066
RHEA: 12821;12822;12823;12824
UniPathway Reaction: UCR01066;UER00468

37. Phosphopentomutase 2 (deoxyribose), EC 5.4.2.7
   2-Deoxy-D-ribose 1-phosphate <=> 2-Deoxy-D-ribose 5-phosphate  (cytosol)
   Genes: lcl_NC_013198_1_prot_WP_005687644_1_318
   Note: BioCyc: META:D-PPENTOMUT-RXN
MetaNetX (MNX) Equation: MNXR4396
KEGG Reaction: R02749
RHEA: 25205;25206;25207;25208;27658;27659;27660;27661
UniPathway Reaction: UCR02749;UER00467

38. L-fucose isomerase, EC 5.3.1.3
   L-Fucose <=> L-fuculose  (cytosol)
   Genes: LGG_RS12840
   Note: RHEA: 17233;17234;17235;17236
KEGG Reaction: R03163
UniPathway Reaction: UCR03163;UER00624
MetaNetX (MNX) Equation: MNXR2192

39. L-fuculokinase, EC 2.7.1.51
   ATP + L-fuculose => ADP + H+ + L-Fuculose 1-phosphate  (cytosol)
   Note: BioCyc: META:FUCULOKIN-RXN
MetaNetX (MNX) Equation: MNXR2193
KEGG Reaction: R03241
RHEA: 12376;12377;12378;12379
UniPathway Reaction: UCR03241;UER00625

40. Beta-fructofuranosidase, EC 3.2.1.26
   H2O + Sucrose 6-phosphate => D-Glucose 6-phosphate + D-Fructose  (cytosol)
   Genes: LGG_RS10140
   Note: MetaNetX (MNX) Equation: MNXR82862

41. Fructose-1-phosphate kinase, EC 2.7.1.56
   ATP + D-Fructose 1-phosphate => ADP + H+ + D-Fructose 1,6-bisphosphate  (cytosol)
   Genes: LGG_RS06505
   Note: MetaNetX (MNX) Equation: MNXR2301

42. L-galactonate oxidoreductase, EC 1.1.1.
   NAD+ + L-Galactonate => H+ + NADH + D-Tagaturonate  (cytosol)
   Note: RHEA: 30183;30184;30185;30186
MetaNetX (MNX) Equation: MNXR2499
BioCyc: META:RXN0-5229

43. Glucuronate isomerase (D-galacturonate), EC 5.3.1.12
   D-Galacturonate <=> D-Tagaturonate  (cytosol)
   Genes: lcl_NC_013198_1_prot_57
   Note: MetaNetX (MNX) Equation: MNXR26657

44. Galactonate dehydratase, EC 4.2.1.6
   D-Galactonate => H2O + 2-Dehydro-3-deoxy-D-galactonate  (cytosol)
   Genes: LGG_RS12755 or LGG_RS12735
   Note: BioCyc: META:GALACTONDEHYDRAT-RXN
MetaNetX (MNX) Equation: MNXR2500
KEGG Reaction: R03033
RHEA: 18649;18650;18651;18652
UniPathway Reaction: UCR03033;UER00518

45. 2-dehydro-3-deoxygalactonokinase, EC 2.7.1.58
   ATP + 2-Dehydro-3-deoxy-D-galactonate => ADP + H+ + 2-Dehydro-3-deoxy-D-galactonate 6-phosphate  (cytosol)
   Note: BioCyc: META:DEHYDDEOXGALACTKIN-RXN
MetaNetX (MNX) Equation: MNXR33792
KEGG Reaction: R03387
RHEA: 16525;16526;16527;16528
UniPathway Reaction: UCR03387;UER00519

46. Aldose-1-epimerase, EC 5.1.3.3
   Beta D-Galactose => D-Galactose  (periplasm)
   Genes: LGG_RS12285
   Note: MetaNetX (MNX) Equation: MNXR69100

47. A-galactosidase (melibiose), EC 3.2.1.22
   H2O + Melibiose => D-Glucose + D-Galactose  (cytosol)
   Genes: LGG_RS04805 or LGG_RS10005 or LGG_RS13210
   Note: MetaNetX (MNX) Equation: MNXR31035
KEGG Reaction: R01101;R06091

48. Galactokinase, EC 2.7.1.6
   ATP + D-Galactose <=> ADP + H+ + Alpha-D-Galactose 1-phosphate  (cytosol)
   Genes: LGG_RS03075
   Note: MetaNetX (MNX) Equation: MNXR32659

49. UDPglucose--hexose-1-phosphate uridylyltransferase, EC 2.7.7.12
   UDPglucose + Alpha-D-Galactose 1-phosphate <=> UDPgalactose + D-Glucose 1-phosphate  (cytosol)
   Note: BioCyc: META:GALACTURIDYLYLTRANS-RXN
BioPath Reaction: RXN00616
MetaNetX (MNX) Equation: MNXR70038
RHEA: 13989;13990;13991;13992
KEGG Reaction: R00955

50. UDPglucose 4-epimerase, EC 5.1.3.2
   UDPglucose <=> UDPgalactose  (cytosol)
   Genes: lcl_NC_013198_1_prot_WP_005684143_1_637 or LGG_RS09660
   Note: BioCyc: META:UDPGLUCEPIM-RXN
BioPath Reaction: RXN00692
MetaNetX (MNX) Equation: MNXR70029
RHEA: 22168;22169;22170;22171
KEGG Reaction: R00291

51. Galactitol-1-phosphate dehydrogenase, EC 1.1.1.251, 1.1.1.
   NAD+ + Galactitol 1-phosphate <=> H+ + NADH + D-Tagatose 6-phosphate  (cytosol)
   Genes: LGG_RS13120
   Note: RHEA: 28106;28107;28108;28109
BioCyc: META:GALACTITOLPDEHYD-RXN
MetaNetX (MNX) Equation: MNXR2713
KEGG Reaction: R05571

52. Phosphofructokinase, EC 2.7.1.56
   ATP + D-Tagatose 6-phosphate => ADP + H+ + D-Tagatose 1,6-biphosphate  (cytosol)
   Genes: lcl_NC_013198_1_prot_WP_005686462_1_1334 or lcl_NC_013198_1_prot_WP_005714906_1_407 or lcl_NC_013198_1_prot_WP_014569246_1_647
   Note: BioCyc: META:TAGAKIN-RXN
MetaNetX (MNX) Equation: MNXR4173
KEGG Reaction: R03236
RHEA: 12420;12421;12422;12423
UniPathway Reaction: UCR03236;UER00715

53. Glucuronate isomerase (D-glucuronate), EC 5.3.1.12
   D-Glucuronate <=> D-Fructuronate  (cytosol)
   Genes: lcl_NC_013198_1_prot_57
   Note: RHEA: 13049;13050;13051;13052
MetaNetX (MNX) Equation: MNXR2849
KEGG Reaction: R01482

54. Mannonate oxidoreductase, EC 1.1.1.57
   NAD+ + D-Mannonate <=> H+ + NADH + D-Fructuronate  (cytosol)
   Genes: lcl_NC_013198_1_prot_WP_014568906_1_59
   Note: RHEA: 15729;15730;15731;15732
BioCyc: META:MANNONOXIDOREDUCT-RXN
MetaNetX (MNX) Equation: MNXR3421
KEGG Reaction: R02454

55. 3-hydroxyadipyl-CoA dehydrogenase (NAD+), EC 1.1.1.35
   NAD+ + (3S)-3-Hydroxyadipyl-CoA <=> H+ + NADH + 3-Oxoadipyl-CoA  (cytosol)
   Note: RHEA: 34851;34852;34853;34854
BioCyc: META:RXN0-2044
MetaNetX (MNX) Equation: MNXR60328
KEGG Reaction: R06941

56. Hydroxypyruvate reductase (NADH), EC 1.1.1.81
   H+ + NADH + Hydroxypyruvate => NAD+ + (R)-Glycerate  (cytosol)
   Genes: lcl_NC_013198_1_prot_WP_014568980_1_228
   Note: BioCyc: META:GLYCERATE-DEHYDROGENASE-RXN
BioPath Reaction: RXN00734
MetaNetX (MNX) Equation: MNXR2769
KEGG Reaction: R01388
RHEA: 17905;17906;17907;17908
UniPathway Reaction: UCR01388;UER00916;UER00983

57. Ketoinositol reductase
   NADP+ + Myo-Inositol <=> H+ + NADPH + 2-Inosose  (cytosol)
   Genes: LGG_RS04995 or lcl_NC_013198_1_prot_WP_005690025_1_272
   Note: MetaNetX (MNX) Equation: MNXR83150

58. B-galactosidase, EC 3.2.1.23
   H2O + Lactose => D-Glucose + D-Galactose  (cytosol)
   Genes: lcl_NC_013198_1_prot_WP_014569105_1_460
   Note: RHEA: 10076;10077;10078;10079
MetaNetX (MNX) Equation: MNXR31780
KEGG Reaction: R01100;R06114

59. 2-O-alpha-mannosyl-6-phosphate-D-glycerate hydrolase, EC 3.2.1.170
   H2O + 2(alpha-D-Mannosyl-6-phosphate)-D-glycerate => D-Mannose 6-phosphate + (R)-Glycerate  (cytosol)
   Genes: lcl_NC_013198_1_prot_WP_014568933_1_93
   Note: BioCyc: META:RXN0-5216
MetaNetX (MNX) Equation: MNXR3428
KEGG Reaction: R09645

60. Mannose 6-phosphate phosphatase
   H2O + D-Mannose 6-phosphate => Phosphate + D-Mannose  (cytosol)
   Genes: lcl_NC_013198_1_prot_WP_005714507_1_787 or LGG_RS00175 or LGG_RS13950
   Note: RHEA: 28554;28555;28556;28557
MetaNetX (MNX) Equation: MNXR3612

61. Hexokinase (D-mannose:ATP), EC 2.7.1.7
   ATP + D-Mannose => ADP + H+ + D-Mannose 6-phosphate  (cytosol)
   Note: RHEA: 11028;11029;11030;11031
BioCyc: META:MANNKIN-RXN
MetaNetX (MNX) Equation: MNXR2949
KEGG Reaction: R01326

62. Phosphomannomutase, EC 5.4.2.8
   D-Mannose 1-phosphate <=> D-Mannose 6-phosphate  (cytosol)
   Genes: lcl_NC_013198_1_prot_WP_014569367_1_879
   Note: BioCyc: META:PHOSMANMUT-RXN
MetaNetX (MNX) Equation: MNXR4351
KEGG Reaction: R01818
RHEA: 11140;11141;11142;11143
UniPathway Reaction: UCR01818;UER00424

63. Maltodextrin glucosidase (maltoheptaose), EC 3.2.1.20
   H2O + Maltoheptaose => D-Glucose + Maltohexaose  (cytosol)
   Genes: lcl_NC_013198_1_prot_WP_005692830_1_1976 or lcl_NC_013198_1_prot_WP_014570165_1_2623 or LGG_RS13210
   Note: MetaNetX (MNX) Equation: MNXR83378

64. Maltodextrin glucosidase (maltohexaose), EC 3.2.1.20
   H2O + Maltohexaose => D-Glucose + Maltopentaose  (cytosol)
   Genes: lcl_NC_013198_1_prot_WP_005692830_1_1976 or lcl_NC_013198_1_prot_WP_014570165_1_2623 or LGG_RS13210
   Note: MetaNetX (MNX) Equation: MNXR83377

65. Maltodextrin glucosidase (maltopentaose), EC 3.2.1.74
   H2O + Maltopentaose => D-Glucose + Maltotetraose  (cytosol)
   Genes: lcl_NC_013198_1_prot_WP_005692830_1_1976 or lcl_NC_013198_1_prot_WP_014570165_1_2623 or LGG_RS13210
   Note: BioCyc: META:RXN-14281
MetaNetX (MNX) Equation: MNXR74148
KEGG Reaction: R03802;R06107

66. Maltodextrin glucosidase (maltotetraose)
   H2O + Maltotetraose => D-Glucose + Maltotriose  (cytosol)
   Genes: lcl_NC_013198_1_prot_WP_005692830_1_1976 or lcl_NC_013198_1_prot_WP_014570165_1_2623 or LGG_RS13210 or lcl_NC_013198_1_prot_WP_015764892_1_901
   Note: MetaNetX (MNX) Equation: MNXR59535

67. Maltodextrin glucosidase (maltotriose), EC 3.2.1.20
   H2O + Maltotriose => D-Glucose + Maltose  (cytosol)
   Genes: lcl_NC_013198_1_prot_WP_005692830_1_1976 or lcl_NC_013198_1_prot_WP_014570165_1_2623 or LGG_RS13210 or lcl_NC_013198_1_prot_WP_015764892_1_901
   Note: MetaNetX (MNX) Equation: MNXR55721
BioCyc: META:RXN0-5183

68. Maltose trehalose isomerase, EC 5.4.99.16
   Trehalose <=> Maltose  (cytosol)
   Note: BioCyc: META:5.4.99.16-RXN
MetaNetX (MNX) Equation: MNXR3648
RHEA: 15145;15146;15147;15148
KEGG Reaction: R01557;R06218

69. D-mannonate hydrolyase, EC 4.2.1.8
   D-Mannonate => H2O + 2-Dehydro-3-deoxy-D-gluconate  (cytosol)
   Genes: lcl_NC_013198_1_prot_WP_005710812_1_58
   Note: RHEA: 20097;20098;20099;20100
BioCyc: META:MANNONDEHYDRAT-RXN
MetaNetX (MNX) Equation: MNXR3617
KEGG Reaction: R05606

70. 2-dehydro-3-deoxygluconokinase, EC 2.7.1.45
   ATP + 2-Dehydro-3-deoxy-D-gluconate => ADP + H+ + 2-Dehydro-3-deoxy-D-gluconate 6-phosphate  (cytosol)
   Genes: LGG_RS00270 or LGG_RS00300
   Note: BioCyc: META:DEOXYGLUCONOKIN-RXN
BioPath Reaction: RXN01439
MetaNetX (MNX) Equation: MNXR1485
KEGG Reaction: R01541
RHEA: 14797;14798;14799;14800
UniPathway Reaction: UCR01541;UER00828

71. 2-Oxobutanoate formate lyase, EC 2.3.1.54
   CoA + 2-Oxobutanoate => Formate + Propanoyl-CoA  (cytosol)
   Genes: lcl_NC_013198_1_prot_WP_005687526_1_1382 or lcl_NC_013198_1_prot_WP_005687528_1_1381 or (lcl_NC_013198_1_prot_WP_005687526_1_1382 and lcl_NC_013198_1_prot_WP_005687528_1_1381)
   Note: BioCyc: META:KETOBUTFORMLY-RXN
MetaNetX (MNX) Equation: MNXR3938
KEGG Reaction: R06987
RHEA: 28054;28055;28056;28057
UniPathway Reaction: UCR06987;UER00508

72. Phosphate acetyltransferase, EC 2.3.1.8
   Phosphate + Propanoyl-CoA => CoA + Propanoyl phosphate  (cytosol)
   Genes: lcl_NC_013198_1_prot_WP_005684559_1_916
   Note: BioCyc: META:PTAALT-RXN
MetaNetX (MNX) Equation: MNXR4501
KEGG Reaction: R00921
RHEA: 28046;28047;28048;28049
UniPathway Reaction: UCR00921;UER00509

73. Propionate kinase, EC 2.7.2.15
   ADP + Propanoyl phosphate <=> ATP + Propionate (n-C3:0)  (cytosol)
   Genes: LGG_RS00945 or LGG_RS10480
   Note: BioCyc: META:PROPKIN-RXN
MetaNetX (MNX) Equation: MNXR4375
KEGG Reaction: R01353
RHEA: 23148;23149;23150;23151
UniPathway Reaction: UCR01353;UER00510

74. Acetate-CoA ligase (ADP-forming), EC 6.2.1.13
   ATP + CoA + Propionate (n-C3:0) => ADP + Phosphate + Propanoyl-CoA  (cytosol)
   Note: RHEA: 29843;29844;29845;29846
BioCyc: META:PROPANOATECOA-LIGASE-RXN
MetaNetX (MNX) Equation: MNXR359
KEGG Reaction: R00920

75. Phosphoglycolate phosphatase, EC 3.1.3.18
   H2O + 2-Phosphoglycolate => Phosphate + Glycolate  (cytosol)
   Genes: lcl_NC_013198_1_prot_WP_014569248_1_652 or lcl_NC_013198_1_prot_WP_014569298_1_723
   Note: BioCyc: META:GPH-RXN
MetaNetX (MNX) Equation: MNXR4193
KEGG Reaction: R01334
RHEA: 14369;14370;14371;14372
UniPathway Reaction: UCR01334;UER00834;UER00911

76. Glycolate oxidase
   Ubiquinone-8 + Glycolate => Glyoxylate + Ubiquinol-8  (cytosol)
   Genes: lcl_NC_013198_1_prot_2270
   Note: MetaNetX (MNX) Equation: MNXR55600

77. Glycolate oxidase
   Menaquinone 8 + Glycolate => Glyoxylate + Menaquinol 8  (cytosol)
   Genes: lcl_NC_013198_1_prot_2270
   Note: MetaNetX (MNX) Equation: MNXR69173

78. Glycolate oxidase
   2-Demethylmenaquinone 8 + Glycolate => Glyoxylate + 2-Demethylmenaquinol 8  (cytosol)
   Genes: lcl_NC_013198_1_prot_2270
   Note: MetaNetX (MNX) Equation: MNXR69174

79. Phosphopentomutase, EC 5.4.2, 5.4.2.2, 5.4.2.7
   Alpha-D-Ribose 1-phosphate <=> Alpha-D-Ribose 5-phosphate  (cytosol)
   Genes: lcl_NC_013198_1_prot_WP_005687644_1_318 or lcl_NC_013198_1_prot_WP_014569078_1_420
   Note: MetaNetX (MNX) Equation: MNXR69773
BioCyc: META:RXN-14456

80. Ribose 5-phosphate phosphatase
   H2O + Alpha-D-Ribose 5-phosphate => Phosphate + D-Ribose  (cytosol)
   Genes: LGG_RS00175 or LGG_RS13950
   Note: MetaNetX (MNX) Equation: MNXR69837

81. Ribokinase, EC 2.7.1.15
   ATP + D-Ribose => ADP + H+ + Alpha-D-Ribose 5-phosphate  (cytosol)
   Genes: LGG_RS01790 or LGG_RS10035
   Note: MetaNetX (MNX) Equation: MNXR69847

82. L-rhamnose isomerase, EC 5.3.1.14
   L-Rhamnose <=> L-Rhamnulose  (cytosol)
   Genes: lcl_NC_013198_1_prot_WP_005690867_1_2615
   Note: RHEA: 23160;23161;23162;23163
KEGG Reaction: R02437
UniPathway Reaction: UCR02437;UER00601
MetaNetX (MNX) Equation: MNXR4630

83. Rhamnulokinase, EC 2.7.1.5
   ATP + L-Rhamnulose => ADP + H+ + L-Rhamnulose 1-phosphate  (cytosol)
   Genes: lcl_NC_013198_1_prot_WP_005686566_1_2612 or lcl_NC_013198_1_prot_WP_005686577_1_2617
   Note: RHEA: 20117;20118;20119;20120
KEGG Reaction: R03014
UniPathway Reaction: UCR03014;UER00602
MetaNetX (MNX) Equation: MNXR4631

84. Sucrose hydrolyzing enzyme, EC 3.2.1.48
   H2O + Sucrose => D-Glucose + D-Fructose  (cytosol)
   Genes: LGG_RS10140 or lcl_NC_013198_1_prot_WP_014570165_1_2623
   Note: MetaNetX (MNX) Equation: MNXR84242
KEGG Reaction: R00801;R06087

85. Trehalose-6-phosphate hydrolase, EC 3.2.1.93
   H2O + Alpha,alpha'-Trehalose 6-phosphate => D-Glucose + D-Glucose 6-phosphate  (cytosol)
   Genes: lcl_NC_013198_1_prot_WP_014569198_1_586 or lcl_NC_013198_1_prot_WP_014569906_1_2056 or lcl_NC_013198_1_prot_WP_014570165_1_2623
   Note: RHEA: 23008;23009;23010;23011
MetaNetX (MNX) Equation: MNXR69995
KEGG Reaction: R00837;R06113

86. 3-methyl-2-oxobutanoate dehydrogenase (ferredoxin)
   CoA + 3-Methyl-2-oxobutanoate + Ferredoxin (oxidized form 4:2) <=> H+ + CO2 + Ferredoxin (reduced form 4:2) + Isobutyryl-CoA  (cytosol)
   Note: MetaNetX (MNX) Equation: MNXR84415

87. Xylose isomerase, EC 5.3.1.5
   D-Xylose <=> D-Xylulose  (cytosol)
   Note: RHEA: 22816;22817;22818;22819
BioCyc: META:XYLISOM-RXN
MetaNetX (MNX) Equation: MNXR84422
KEGG Reaction: R01432

88. Xylulokinase, EC 2.7.1.17
   ATP + D-Xylulose => ADP + H+ + D-Xylulose 5-phosphate  (cytosol)
   Genes: lcl_NC_013198_1_prot_WP_005687934_1_2670 or lcl_NC_013198_1_prot_WP_005688037_1_197 or lcl_NC_013198_1_prot_WP_014570180_1_2680
   Note: BioCyc: META:XYLULOKIN-RXN
BioPath Reaction: RXN00396
MetaNetX (MNX) Equation: MNXR84423
KEGG Reaction: R01639
RHEA: 10964;10965;10966;10967
UniPathway Reaction: UCR01639;UER00578